One subsystem of Lactobacillus johnsonii strain 117c (Tjmoutinho/Lactobacillus), a genome-scale metabolic model of Lactobacillus johnsonii: 93 reactions and 66 genes.
The model file names no subsystems; reactions are grouped by the subsystem or pathway that their identifiers have in BiGG, VMH, KEGG or MetaCyc, so a group may be only a fragment of its pathway.

1. hydrogenase (ubiquinone-8: 2 protons), EC 1.18.99.1
   2 H+ [cytosol] + H2 [cytosol] + Ubiquinone-8 [cytosol] => 2 H+ [extracellular] + Ubiquinol-8 [cytosol]
   Genes: 33959_._335_._peg_._74

2. L-methionine R-oxide transport via ABC system
   H2O [cytosol] + ATP [cytosol] + L-methionine R-oxide [extracellular] => ADP [cytosol] + Phosphate [cytosol] + H+ [cytosol] + L-methionine R-oxide [cytosol]
   Genes: 33959_._335_._peg_._1238 and 33959_._335_._peg_._1240

3. Lead (Pb+2) ABC transporter
   H2O [cytosol] + ATP [cytosol] + Pb [cytosol] => ADP [cytosol] + Phosphate [cytosol] + H+ [cytosol] + Pb [extracellular]
   Genes: 33959_._335_._peg_._39

4. glycine transport in/out via proton symport, EC 2.A.3.1.-
   Glycine [extracellular] + H+ [extracellular] <=> Glycine [cytosol] + H+ [cytosol]
   Genes: 33959_._335_._peg_._1490 or 33959_._335_._peg_._771

5. oligopeptide-transporting ATPase, EC 3.6.3.23, 3.A.1.5.-
   H2O [cytosol] + ATP [cytosol] + L-alanylglycine [extracellular] => ADP [cytosol] + Phosphate [cytosol] + H+ [cytosol] + L-alanylglycine [cytosol]
   Genes: 33959_._335_._peg_._129 or 33959_._335_._peg_._127 or 33959_._335_._peg_._130 or (33959_._335_._peg_._125 or 33959_._335_._peg_._126 or 33959_._335_._peg_._176 or 33959_._335_._peg_._350)

6. Dipeptide transport via ABC system (ala-thr), EC 3.A.1.5.-
   H2O [cytosol] + ATP [cytosol] + ala-L-Thr-L [extracellular] => ADP [cytosol] + Phosphate [cytosol] + H+ [cytosol] + ala-L-Thr-L [cytosol]
   Genes: 33959_._335_._peg_._129 or 33959_._335_._peg_._127 or 33959_._335_._peg_._130 or (33959_._335_._peg_._125 or 33959_._335_._peg_._126 or 33959_._335_._peg_._176 or 33959_._335_._peg_._350)

7. Dipeptide transport via ABC system (ala-glu), EC 3.A.1.5.-
   H2O [cytosol] + ATP [cytosol] + ala-L-glu-L [extracellular] => ADP [cytosol] + Phosphate [cytosol] + H+ [cytosol] + ala-L-glu-L [cytosol]
   Genes: 33959_._335_._peg_._129 or 33959_._335_._peg_._127 or 33959_._335_._peg_._130 or (33959_._335_._peg_._125 or 33959_._335_._peg_._126 or 33959_._335_._peg_._176 or 33959_._335_._peg_._350)

8. salicin transport via PEP:Pyr PTS
   Phosphoenolpyruvate [cytosol] + Salicin [extracellular] <=> Pyruvate [cytosol] + Salicin-6P [cytosol]
   Genes: (33959_._335_._peg_._1548 or 33959_._335_._peg_._348) and (33959_._335_._peg_._1548 or 33959_._335_._peg_._348) and (33959_._335_._peg_._1548 or 33959_._335_._peg_._348) and 33959_._335_._peg_._1360

9. D-glucosamine transport via PEP:Pyr PTS
   Phosphoenolpyruvate [cytosol] + GLUM [extracellular] <=> Pyruvate [cytosol] + D-Glucosamine phosphate [cytosol]
   Genes: 33959_._335_._peg_._1360

10. D-fructose transport via PEP:Pyr PTS
   Phosphoenolpyruvate [cytosol] + D-Fructose [extracellular] <=> Pyruvate [cytosol] + D-fructose-1-phosphate [cytosol]
   Genes: 33959_._335_._peg_._1360 and 33959_._335_._peg_._1577 and 33959_._335_._peg_._1577 and 33959_._335_._peg_._1577

11. mannitol transport via PEP:Pyr PTS
   Phosphoenolpyruvate [cytosol] + D-Mannitol [extracellular] <=> Pyruvate [cytosol] + D-mannitol-1-phosphate [cytosol]
   Genes: 33959_._335_._peg_._1360

12. maltose transport via PEP:Pyr PTS
   Phosphoenolpyruvate [cytosol] + Maltose [extracellular] <=> Pyruvate [cytosol] + maltose-6-phosphate [cytosol]
   Genes: 33959_._335_._peg_._1360

13. sucrose transport via PEP:Pyr PTS
   Phosphoenolpyruvate [cytosol] + Sucrose [extracellular] <=> Pyruvate [cytosol] + 6-Phosphosucrose [cytosol]
   Genes: 33959_._335_._peg_._1360 and 33959_._335_._peg_._1523 and 33959_._335_._peg_._1523

14. Galactitol transport via PEP:Pyr PTS
   Phosphoenolpyruvate [cytosol] + Dulcose [extracellular] <=> Pyruvate [cytosol] + Galactitol 1-phosphate [cytosol]
   Genes: 33959_._335_._peg_._1360 and 33959_._335_._peg_._60

15. N-Acetyl-D-glucosamine transport via PEP:Pyr PTS
   Phosphoenolpyruvate [cytosol] + N-Acetyl-D-glucosamine [extracellular] <=> Pyruvate [cytosol] + N-Acetyl-D-glucosamine 6-phosphate [cytosol]
   Genes: 33959_._335_._peg_._1360

16. arbutin transport via PEP:Pyr PTS
   Phosphoenolpyruvate [cytosol] + Ursin [extracellular] <=> Pyruvate [cytosol] + Arbutin-6P [cytosol]
   Genes: (33959_._335_._peg_._1548 or 33959_._335_._peg_._348) and (33959_._335_._peg_._1548 or 33959_._335_._peg_._348) and (33959_._335_._peg_._1548 or 33959_._335_._peg_._348) and 33959_._335_._peg_._1360

17. D-sorbitol transport via PEP:Pyr PTS
   Phosphoenolpyruvate [cytosol] + Sorbitol [extracellular] <=> Pyruvate [cytosol] + Sorbitol 6-phosphate [cytosol]
   Genes: 33959_._335_._peg_._1360

18. D-mannose transport via PEP:Pyr PTS
   Phosphoenolpyruvate [cytosol] + D-Mannose [extracellular] <=> Pyruvate [cytosol] + D-mannose-6-phosphate [cytosol]
   Genes: 33959_._335_._peg_._1509 or (33959_._335_._peg_._1360 and 33959_._335_._peg_._1507 and 33959_._335_._peg_._1507 and 33959_._335_._peg_._1508)

19. D-glucose transport via PEP:Pyr PTS
   D-Glucose [extracellular] + Phosphoenolpyruvate [cytosol] <=> Pyruvate [cytosol] + D-glucose-6-phosphate [cytosol]
   Genes: 33959_._335_._peg_._1360

20. trehalose transport via PEP:Pyr PTS
   Phosphoenolpyruvate [cytosol] + TRHL [extracellular] <=> Pyruvate [cytosol] + Trehalose 6-phosphate [cytosol]
   Genes: 33959_._335_._peg_._1360

21. cellobiose transport via PEP:Pyr PTS
   Phosphoenolpyruvate [cytosol] + CELB [extracellular] <=> Pyruvate [cytosol] + cellobiose 6-phoshate [cytosol]
   Genes: ((33959_._335_._peg_._1311 or 33959_._335_._peg_._1536 or 33959_._335_._peg_._1620 or 33959_._335_._peg_._675 or 33959_._335_._peg_._676 or 33959_._335_._peg_._684 or 33959_._335_._peg_._986) and (33959_._335_._peg_._679 or 33959_._335_._peg_._985)) or (33959_._335_._peg_._1714 or 33959_._335_._peg_._677 or 33959_._335_._peg_._987)

22. Cadmium-translocating P-type ATPase, EC 3.6.3.3, 3.6.3.46, 3.A.3.-.-
   H2O [cytosol] + ATP [cytosol] + Cd2+ [cytosol] => ADP [cytosol] + Phosphate [cytosol] + H+ [cytosol] + Cd2+ [extracellular]
   Genes: 33959_._335_._peg_._39

23. ATP phosphohydrolase (glycerol-3-phosphate-importing), EC 3.6.3.20, 7.6.2.j
   H2O [cytosol] + ATP [cytosol] + Glycerol-3-phosphate [extracellular] => ADP [cytosol] + Phosphate [cytosol] + H+ [cytosol] + Glycerol-3-phosphate [cytosol]
   Genes: 33959_._335_._peg_._379

24. H2Ot5
   H2O [cytosol] => H2O [extracellular]

25. oligopeptide-transporting ATPase, EC 3.6.3.23, 3.A.1.5.-
   H2O [cytosol] + ATP [cytosol] + Cys-Gly [extracellular] => ADP [cytosol] + Phosphate [cytosol] + H+ [cytosol] + Cys-Gly [cytosol]
   Genes: 33959_._335_._peg_._129 or 33959_._335_._peg_._127 or 33959_._335_._peg_._130 or (33959_._335_._peg_._125 or 33959_._335_._peg_._126 or 33959_._335_._peg_._176 or 33959_._335_._peg_._350)

26. arginine/ornithine antiporter
   L-Arginine [extracellular] + Ornithine [cytosol] <=> L-Arginine [cytosol] + Ornithine [extracellular]
   Genes: 33959_._335_._peg_._571 or 33959_._335_._peg_._652

27. oligopeptide-transporting ATPase, EC 3.6.3.23, 3.A.1.5.-
   H2O [cytosol] + ATP [cytosol] + Gly-Met [extracellular] => ADP [cytosol] + Phosphate [cytosol] + H+ [cytosol] + Gly-Met [cytosol]
   Genes: 33959_._335_._peg_._129 or 33959_._335_._peg_._127 or 33959_._335_._peg_._130 or (33959_._335_._peg_._125 or 33959_._335_._peg_._126 or 33959_._335_._peg_._176 or 33959_._335_._peg_._350)

28. phosphate-transporting ATPase, EC 3.6.3.27, 3.A.1.7.-, 7.3.2.1
   H2O [cytosol] + ATP [cytosol] + Phosphate [extracellular] <=> ADP [cytosol] + 2 Phosphate [cytosol] + H+ [cytosol]
   Genes: (33959_._335_._peg_._655 or 33959_._335_._peg_._656) and 33959_._335_._peg_._657 and 33959_._335_._peg_._658 and 33959_._335_._peg_._659

29. nonpolar-amino-acid-transporting ATPase, EC 3.6.3.22
   H2O [cytosol] + ATP [cytosol] + L-Methionine [extracellular] => ADP [cytosol] + Phosphate [cytosol] + L-Methionine [cytosol] + H+ [cytosol]
   Genes: 33959_._335_._peg_._1238 and 33959_._335_._peg_._1240

30. cytochrome oxidase bo3 (ubiquinol-8: 2.5 protons)
   0.5 O2 [cytosol] + 2.5 H+ [cytosol] + Ubiquinol-8 [cytosol] => H2O [cytosol] + 2.5 H+ [extracellular] + Ubiquinone-8 [cytosol]
   Genes: 33959_._335_._peg_._73 and 33959_._335_._peg_._74

31. zinc transport via ABC system, EC 3.A.1.15.-, 7.2.2.s
   H2O [cytosol] + ATP [cytosol] + Zn2+ [extracellular] => ADP [cytosol] + Phosphate [cytosol] + Zn2+ [cytosol] + H+ [cytosol]
   Genes: 33959_._335_._peg_._1583

32. oligopeptide-transporting ATPase, EC 3.6.3.23, 3.A.1.5.-
   H2O [cytosol] + ATP [cytosol] + ala-L-asp-L [extracellular] => ADP [cytosol] + Phosphate [cytosol] + H+ [cytosol] + ala-L-asp-L [cytosol]
   Genes: 33959_._335_._peg_._129 or 33959_._335_._peg_._127 or 33959_._335_._peg_._130 or (33959_._335_._peg_._125 or 33959_._335_._peg_._126 or 33959_._335_._peg_._176 or 33959_._335_._peg_._350)

33. Gly-Phe ABC transporters, EC 3.A.1.5.-
   H2O [cytosol] + ATP [cytosol] + Gly-Phe [extracellular] => ADP [cytosol] + Phosphate [cytosol] + H+ [cytosol] + Gly-Phe [cytosol]
   Genes: 33959_._335_._peg_._129 or 33959_._335_._peg_._127 or 33959_._335_._peg_._130 or (33959_._335_._peg_._125 or 33959_._335_._peg_._126 or 33959_._335_._peg_._176 or 33959_._335_._peg_._350)

34. D-serine transport via proton symport, EC 2.A.3.1.-
   H+ [extracellular] + D-Serine [extracellular] <=> H+ [cytosol] + D-Serine [cytosol]
   Genes: 33959_._335_._peg_._1490 or 33959_._335_._peg_._771

35. 4-aminobutyrate/glutamate antiport
   L-Glutamate [extracellular] + GABA [cytosol] <=> L-Glutamate [cytosol] + GABA [extracellular]
   Genes: 33959_._335_._peg_._830

36. SERt2, EC 2.A.42.-.-
   L-Serine [extracellular] + H+ [extracellular] <=> L-Serine [cytosol] + H+ [cytosol]
   Genes: 33959_._335_._peg_._1490 or 33959_._335_._peg_._771

37. D-methionine transport via ABC system, EC 7.4.2.j
   H2O [cytosol] + ATP [cytosol] + D-Methionine [extracellular] => ADP [cytosol] + Phosphate [cytosol] + H+ [cytosol] + D-Methionine [cytosol]
   Genes: 33959_._335_._peg_._1238 and 33959_._335_._peg_._1240

38. Butyro-betaine ABC transport
   H2O [cytosol] + ATP [cytosol] + Butyro-betaine [extracellular] => ADP [cytosol] + Phosphate [cytosol] + H+ [cytosol] + Butyro-betaine [cytosol]
   Genes: 33959_._335_._peg_._529 and 33959_._335_._peg_._530 and 33959_._335_._peg_._530

39. Gly-Cys ABC transporters, EC 3.A.1.5.-
   H2O [cytosol] + ATP [cytosol] + Gly-Cys [extracellular] => ADP [cytosol] + Phosphate [cytosol] + H+ [cytosol] + Gly-Cys [cytosol]
   Genes: 33959_._335_._peg_._129 or 33959_._335_._peg_._127 or 33959_._335_._peg_._130 or (33959_._335_._peg_._125 or 33959_._335_._peg_._126 or 33959_._335_._peg_._176 or 33959_._335_._peg_._350)

40. Xanthine ion-coupled transport, EC 2.A.40.-.-
   H+ [extracellular] + XAN [extracellular] <=> H+ [cytosol] + XAN [cytosol]
   Genes: 33959_._335_._peg_._1201

41. NADH dehydrogenase (ubiquinone-8 & 3.5 protons), EC 1.6.5.3
   NADH [cytosol] + 4.5 H+ [cytosol] + Ubiquinone-8 [cytosol] <=> NAD [cytosol] + 3.5 H+ [extracellular] + Ubiquinol-8 [cytosol]
   Genes: 33959_._335_._peg_._1071 or 33959_._335_._peg_._1244 or 33959_._335_._peg_._1464 or 33959_._335_._peg_._1487 or 33959_._335_._peg_._1637 or 33959_._335_._peg_._1643 or 33959_._335_._peg_._270

42. oligopeptide-transporting ATPase, EC 3.6.3.23, 3.A.1.5.-
   H2O [cytosol] + ATP [cytosol] + Gly-Gln [extracellular] => ADP [cytosol] + Phosphate [cytosol] + H+ [cytosol] + Gly-Gln [cytosol]
   Genes: 33959_._335_._peg_._129 or 33959_._335_._peg_._127 or 33959_._335_._peg_._130 or (33959_._335_._peg_._125 or 33959_._335_._peg_._126 or 33959_._335_._peg_._176 or 33959_._335_._peg_._350)

43. riboflavin transport in via proton symport
   H+ [extracellular] + Riboflavin [extracellular] <=> H+ [cytosol] + Riboflavin [cytosol]
   Genes: 33959_._335_._peg_._499

44. D-alanine transport via proton symport, EC 2.A.3.1.-
   H+ [extracellular] + D-Alanine [extracellular] <=> H+ [cytosol] + D-Alanine [cytosol]
   Genes: (33959_._335_._peg_._1490 or 33959_._335_._peg_._771) or (33959_._335_._peg_._1490 or 33959_._335_._peg_._771)

45. Glycine betaine transport via ABC system, EC 3.A.1.12.-
   H2O [cytosol] + ATP [cytosol] + BET [extracellular] => ADP [cytosol] + Phosphate [cytosol] + H+ [cytosol] + BET [cytosol]
   Genes: (33959_._335_._peg_._529 and 33959_._335_._peg_._530 and 33959_._335_._peg_._530) or 33959_._335_._peg_._529

46. Gly-Try ABC transporters, EC 3.A.1.5.-
   H2O [cytosol] + ATP [cytosol] + Gly-Tyr [extracellular] => ADP [cytosol] + Phosphate [cytosol] + H+ [cytosol] + Gly-Tyr [cytosol]
   Genes: 33959_._335_._peg_._129 or 33959_._335_._peg_._127 or 33959_._335_._peg_._130 or (33959_._335_._peg_._125 or 33959_._335_._peg_._126 or 33959_._335_._peg_._176 or 33959_._335_._peg_._350)

47. ATP phosphohydrolase (ferric-ion-transporting), EC 3.6.3.30, 7.2.2.e
   H2O [cytosol] + ATP [cytosol] + fe3 [extracellular] => ADP [cytosol] + Phosphate [cytosol] + H+ [cytosol] + fe3 [cytosol]

48. Proton sodium antiport
   H+ [cytosol] + Na+ [extracellular] <=> H+ [extracellular] + Na+ [cytosol]
   Genes: 33959_._335_._peg_._90 or 33959_._335_._peg_._90

49. manganese transport in via proton symport, EC 2.A.55.-.-
   Mn2+ [extracellular] + H+ [extracellular] => Mn2+ [cytosol] + H+ [cytosol]
   Genes: 33959_._335_._peg_._283

50. cobalt transport in/out via permease (no H+)
   Co2+ [cytosol] <=> Co2+ [extracellular]
   Genes: 33959_._335_._peg_._11

51. arsenobetaine transport in via ABC system
   H2O [cytosol] + ATP [cytosol] + ARSENOBETAINE [extracellular] => ADP [cytosol] + Phosphate [cytosol] + H+ [cytosol] + ARSENOBETAINE [cytosol]
   Genes: 33959_._335_._peg_._529 and 33959_._335_._peg_._530 and 33959_._335_._peg_._530

52. L-methionine S-oxide transport via ABC system
   H2O [cytosol] + ATP [cytosol] + L-Methionine S-oxide [extracellular] => ADP [cytosol] + Phosphate [cytosol] + H+ [cytosol] + L-Methionine S-oxide [cytosol]
   Genes: 33959_._335_._peg_._1238 and 33959_._335_._peg_._1240

53. Mercury (Hg+2) ABC transporter
   H2O [cytosol] + ATP [cytosol] + Hg2+ [cytosol] => ADP [cytosol] + Phosphate [cytosol] + H+ [cytosol] + Hg2+ [extracellular]
   Genes: 33959_._335_._peg_._39

54. oligopeptide-transporting ATPase, EC 3.6.3.23, 3.A.1.5.-
   H2O [cytosol] + ATP [cytosol] + Ala-Leu [extracellular] => ADP [cytosol] + Phosphate [cytosol] + H+ [cytosol] + Ala-Leu [cytosol]
   Genes: 33959_._335_._peg_._129 or 33959_._335_._peg_._127 or 33959_._335_._peg_._130 or (33959_._335_._peg_._125 or 33959_._335_._peg_._126 or 33959_._335_._peg_._176 or 33959_._335_._peg_._350)

55. oligopeptide-transporting ATPase, EC 3.6.3.23
   H2O [cytosol] + ATP [cytosol] + gly-asp-L [extracellular] => ADP [cytosol] + Phosphate [cytosol] + H+ [cytosol] + gly-asp-L [cytosol]
   Genes: 33959_._335_._peg_._129 or 33959_._335_._peg_._127 or 33959_._335_._peg_._130 or (33959_._335_._peg_._125 or 33959_._335_._peg_._126 or 33959_._335_._peg_._176 or 33959_._335_._peg_._350)

56. cytochrome oxidase bd (menaquinol-8: 2 protons)
   0.5 O2 [cytosol] + 2 H+ [cytosol] + Menaquinol 8 [cytosol] => H2O [cytosol] + 2 H+ [extracellular] + Menaquinone 8 [cytosol]
   Genes: 33959_._335_._peg_._74 or 33959_._335_._peg_._73

57. monosaccharide-transporting ATPase, EC 3.6.3.17
   H2O [cytosol] + ATP [cytosol] + D-Ribose [extracellular] => ADP [cytosol] + Phosphate [cytosol] + H+ [cytosol] + D-Ribose [cytosol]
   Genes: 33959_._335_._peg_._882

58. Hypoxanthine ion-coupled transport
   H+ [extracellular] + HYXN [extracellular] <=> H+ [cytosol] + HYXN [cytosol]
   Genes: 33959_._335_._peg_._47 or 33959_._335_._peg_._48 or 33959_._335_._peg_._50

59. Crotono-betaine ABC transport
   H2O [cytosol] + ATP [cytosol] + crotonobetaine [extracellular] => ADP [cytosol] + Phosphate [cytosol] + H+ [cytosol] + crotonobetaine [cytosol]
   Genes: 33959_._335_._peg_._529 and 33959_._335_._peg_._530 and 33959_._335_._peg_._530

60. Dipeptide transport via ABC system (gly-pro-L), EC 3.A.1.5.-
   H2O [cytosol] + ATP [cytosol] + gly-pro-L [extracellular] => ADP [cytosol] + Phosphate [cytosol] + H+ [cytosol] + gly-pro-L [cytosol]
   Genes: 33959_._335_._peg_._129 or 33959_._335_._peg_._127 or 33959_._335_._peg_._130 or (33959_._335_._peg_._125 or 33959_._335_._peg_._126 or 33959_._335_._peg_._176 or 33959_._335_._peg_._350)

61. Gly-Leu ABC transporters, EC 3.A.1.5.-
   H2O [cytosol] + ATP [cytosol] + Gly-Leu [extracellular] => ADP [cytosol] + Phosphate [cytosol] + H+ [cytosol] + Gly-Leu [cytosol]
   Genes: 33959_._335_._peg_._129 or 33959_._335_._peg_._127 or 33959_._335_._peg_._130 or (33959_._335_._peg_._125 or 33959_._335_._peg_._126 or 33959_._335_._peg_._176 or 33959_._335_._peg_._350)

62. O2 transport via diffusion
   O2 [extracellular] <=> O2 [cytosol]

63. Dipeptide transport via ABC system (gly-glu)
   H2O [cytosol] + ATP [cytosol] + gly-glu-L [extracellular] => ADP [cytosol] + Phosphate [cytosol] + H+ [cytosol] + gly-glu-L [cytosol]
   Genes: 33959_._335_._peg_._129 or 33959_._335_._peg_._127 or 33959_._335_._peg_._130 or (33959_._335_._peg_._125 or 33959_._335_._peg_._126 or 33959_._335_._peg_._176 or 33959_._335_._peg_._350)

64. oligopeptide-transporting ATPase, EC 3.6.3.23, 3.A.1.5.-
   H2O [cytosol] + ATP [cytosol] + Ala-Gln [extracellular] => ADP [cytosol] + Phosphate [cytosol] + H+ [cytosol] + Ala-Gln [cytosol]
   Genes: 33959_._335_._peg_._129 or 33959_._335_._peg_._127 or 33959_._335_._peg_._130 or (33959_._335_._peg_._125 or 33959_._335_._peg_._126 or 33959_._335_._peg_._176 or 33959_._335_._peg_._350)

65. Uracil permease, EC 2.A.40.-.-
   H+ [extracellular] + Uracil [extracellular] <=> H+ [cytosol] + Uracil [cytosol]
   Genes: 33959_._335_._peg_._1036

66. Dipeptide transport via ABC system (met-ala), EC 3.A.1.5.-
   H2O [cytosol] + ATP [cytosol] + met-L-ala-L [extracellular] => ADP [cytosol] + Phosphate [cytosol] + H+ [cytosol] + met-L-ala-L [cytosol]
   Genes: 33959_._335_._peg_._129 or 33959_._335_._peg_._127 or 33959_._335_._peg_._130 or (33959_._335_._peg_._125 or 33959_._335_._peg_._126 or 33959_._335_._peg_._176 or 33959_._335_._peg_._350)

67. Dipeptide transport via ABC system (gly-asn), EC 3.A.1.5.-
   H2O [cytosol] + ATP [cytosol] + gly-asn-L [extracellular] => ADP [cytosol] + Phosphate [cytosol] + H+ [cytosol] + gly-asn-L [cytosol]
   Genes: 33959_._335_._peg_._129 or 33959_._335_._peg_._127 or 33959_._335_._peg_._130 or (33959_._335_._peg_._125 or 33959_._335_._peg_._126 or 33959_._335_._peg_._176 or 33959_._335_._peg_._350)

68. Potassium uptake, EC 1.A.1.-.-
   K+ [extracellular] <=> K+ [cytosol]
   Genes: 33959_._335_._peg_._1018

69. oligopeptide-transporting ATPase, EC 3.6.3.23, 3.A.1.5.-
   H2O [cytosol] + ATP [cytosol] + Ala-His [extracellular] => ADP [cytosol] + Phosphate [cytosol] + H+ [cytosol] + Ala-His [cytosol]
   Genes: 33959_._335_._peg_._129 or 33959_._335_._peg_._127 or 33959_._335_._peg_._130 or (33959_._335_._peg_._125 or 33959_._335_._peg_._126 or 33959_._335_._peg_._176 or 33959_._335_._peg_._350)

70. thiamine transport via ABC system, EC 7.6.2.p
   H2O [cytosol] + ATP [cytosol] + Thiamin [extracellular] => ADP [cytosol] + Phosphate [cytosol] + H+ [cytosol] + Thiamin [cytosol]
   Genes: 33959_._335_._peg_._807

71. CO2 transporter via diffusion
   CO2 [extracellular] <=> CO2 [cytosol]

72. ATP phosphohydrolase (polar-amino-acid-importing), EC 3.6.3.21, 3.A.1.3.-
   H2O [cytosol] + ATP [cytosol] + L-Arginine [extracellular] => ADP [cytosol] + Phosphate [cytosol] + L-Arginine [cytosol] + H+ [cytosol]

73. chlorideion transport out via diffusion
   Cl- [extracellular] => Cl- [cytosol]

74. Heme transport via ABC system
   H2O [cytosol] + ATP [cytosol] + Heme [extracellular] => ADP [cytosol] + Phosphate [cytosol] + Heme [cytosol] + H+ [cytosol]

75. NMN permease
   Nicotinamide ribonucleotide [extracellular] => Nicotinamide ribonucleotide [cytosol]

76. L-valine transport in via proton symport
   H+ [extracellular] + L-Valine [extracellular] => H+ [cytosol] + L-Valine [cytosol]

77. L-tryptophan transport in via proton symport, EC 2.A.3.1.-
   L-Tryptophan [extracellular] + H+ [extracellular] => L-Tryptophan [cytosol] + H+ [cytosol]

78. spermidine transport via ABC system, EC 3.6.3.31
   H2O [cytosol] + ATP [cytosol] + Spermidine [extracellular] => ADP [cytosol] + Phosphate [cytosol] + H+ [cytosol] + Spermidine [cytosol]

79. folate transport via proton simport
   H+ [extracellular] + Folate [extracellular] => H+ [cytosol] + Folate [cytosol]

80. calcium transport in/out via proton antiporter, EC 2.A.19.-.-
   Ca2+ [extracellular] + H+ [cytosol] => Ca2+ [cytosol] + H+ [extracellular]

81. Pantothenate sodium symporter
   PAN [extracellular] + Na+ [extracellular] => PAN [cytosol] + Na+ [cytosol]

82. sulfate transport in via proton symport, EC 2.A.53.-.-
   Sulfate [extracellular] + H+ [extracellular] => Sulfate [cytosol] + H+ [cytosol]

83. M-diaminopimelic acid ABC transport, EC 7.4.2.-
   H2O [cytosol] + ATP [cytosol] + meso-2,6-Diaminopimelate [extracellular] => ADP [cytosol] + Phosphate [cytosol] + H+ [cytosol] + meso-2,6-Diaminopimelate [cytosol]

84. Branched chain amino acid:H+ symporter (Isoleucine)
   H+ [extracellular] + L-Isoleucine [extracellular] => H+ [cytosol] + L-Isoleucine [cytosol]

85. putrescine transport via ABC system, EC 3.6.3.31
   H2O [cytosol] + ATP [cytosol] + Putrescine [extracellular] => ADP [cytosol] + Phosphate [cytosol] + H+ [cytosol] + Putrescine [cytosol]

86. Octadecanoate transport via proton symport
   H+ [extracellular] + ocdca [extracellular] => H+ [cytosol] + ocdca [cytosol]

87. ATP phosphohydrolase (polar-amino-acid-importing), EC 3.6.3.21
   H2O [cytosol] + ATP [cytosol] + L-Lysine [extracellular] => ADP [cytosol] + Phosphate [cytosol] + L-Lysine [cytosol] + H+ [cytosol]

88. Menaquinone transport
   Menaquinone 7 [extracellular] => Menaquinone 7 [cytosol]

89. NADH dehydrogenase (demethylmenaquinone-8 & 2.8 protons), EC 1.6.5.3
   NAD [cytosol] + 2.8 H+ [extracellular] + 2-Demethylmenaquinol 8 [cytosol] => NADH [cytosol] + 3.8 H+ [cytosol] + 2-Demethylmenaquinone 8 [cytosol]

90. Copper transport via ABC system
   H2O [cytosol] + ATP [cytosol] + Cu2+ [extracellular] => ADP [cytosol] + Phosphate [cytosol] + Cu2+ [cytosol] + H+ [cytosol]
   Genes: 33959_._335_._peg_._39

91. Copper-transporting ATPase, EC 3.6.3.-, 3.6.3.4, 3.A.3.-.-
   H2O [cytosol] + ATP [cytosol] + Cu2+ [cytosol] => ADP [cytosol] + Phosphate [cytosol] + Cu2+ [extracellular] + H+ [cytosol]
   Genes: 33959_._335_._peg_._39

92. Mg2+-importing ATPase, EC 3.6.3.2, 7.2.2.m
   H2O [cytosol] + ATP [cytosol] + Mg [extracellular] => ADP [cytosol] + Phosphate [cytosol] + H+ [cytosol] + Mg [cytosol]

93. magnesium transport in/out via permease (no H+), EC 1.A.35.-.-
   Mg [cytosol] <=> Mg [extracellular]
   Genes: 33959_._335_._peg_._11

Subsystem: Transport